Lactobacillus crispatus strain VMC8 (Tjmoutinho/Lactobacillus): Taurine and hypotaurine metabolism
Organism: Lactobacillus crispatus
3 reactions and 4 genes.
The model file names no subsystems; reactions are grouped by the subsystem or pathway that their identifiers have in BiGG, VMH, KEGG or MetaCyc, so a group may be only a fragment of its pathway.

reaction | equation | compartment | EC | gene rule | PMID
rxn00225_c: ATP:acetate phosphotransferase | ATP + Acetate <-> ADP + Acetylphosphate | cytosol | 2.7.2.1, 2.7.2.15 | 47770__SBML_DOT!SBML_DOT__peg_._143 or 47770__SBML_DOT!SBML_DOT__peg_._1995 | -
rxn00173_c: acetyl-CoA:phosphate acetyltransferase | Phosphate + Acetyl-CoA <-> CoA + Acetylphosphate | cytosol | 2.3.1.8 | 47770__SBML_DOT!SBML_DOT__peg_._1951 | -
rxn14301_c: L-arginine:taurine amidinotransferase | L-Arginine + Taurine <-> Ornithine + Taurocyamine | cytosol | 2.1.4.1 | 47770__SBML_DOT!SBML_DOT__peg_._520 | -